One subsystem of blankName (saracardoso/Metabolic_Models), a genome-scale metabolic model of Homo sapiens: 67 reactions and 17 genes.

- AMP + butyryl-CoA + PPi ⇌ ATP + butyrate + CoA in the cytosol. MAR00156 (EC 6.2.1.2), encoded by ACSM3 or ACSM2B or ACSM1 or ACSM5 or ACSM2A or ACSM4. KEGG R01176; MetaNetX MNXR106508.
- AMP + pentanoyl-CoA + PPi ⇌ ATP + CoA + valeric acid in the cytosol. MAR00165 (EC 6.2.1.2), encoded by ACSM3 or ACSM2B or ACSM1 or ACSM5 or ACSM2A or ACSM4.
- AMP + hexanoyl-CoA + PPi ⇌ ATP + CoA + hexanoic acid in the cytosol. MAR00168 (EC 6.2.1.2), encoded by ACSM3 or ACSM2B or ACSM1 or ACSM5 or ACSM2A or ACSM4.
- AMP + heptanoyl-CoA + PPi → ATP + CoA + heptylic acid in the cytosol. MAR00171 (EC 6.2.1.2), encoded by ACSM3 or ACSM2B or ACSM1 or ACSM5 or ACSM2A or ACSM4. Closed in the default model.
- AMP + octanoyl-CoA + PPi ⇌ ATP + CoA + octanoic acid in the cytosol. MAR00174 (EC 6.2.1.2), encoded by ACSM3 or ACSM2B or ACSM1 or ACSM5 or ACSM2A or ACSM4.
- AMP + nonanoyl-CoA + PPi → ATP + CoA + nonanoic acid in the cytosol. MAR00177 (EC 6.2.1.2), encoded by ACSM3 or ACSM2B or ACSM1 or ACSM5 or ACSM2A or ACSM4. Closed in the default model.
- AMP + decanoyl-CoA + PPi ⇌ ATP + CoA + decanoic acid in the cytosol. MAR00180 (EC 6.2.1.2), encoded by ACSM3 or ACSM2B or ACSM1 or ACSM5 or ACSM2A or ACSM4.
- AMP + PPi + undecanoyl-CoA → ATP + CoA + undecylic acid in the cytosol. MAR00184 (EC 6.2.1.2), encoded by ACSM3 or ACSM2B or ACSM1 or ACSM5 or ACSM2A or ACSM4. Closed in the default model.
- AMP + lauroyl-CoA + PPi → ATP + CoA + lauric acid in the cytosol. MAR00188 (EC 6.2.1.3), encoded by ACSL4 or ACSBG1 or ACSL3 or ACSBG2 or SLC27A2 or ACSL1 or ACSL6 or ACSL5 or MEIKIN. Closed in the default model.
- AMP + PPi + tridecanoyl-CoA ⇌ ATP + CoA + tridecylic acid in the cytosol. MAR00192 (EC 6.2.1.3), encoded by ACSL4 or ACSBG1 or ACSL3 or ACSBG2 or SLC27A2 or ACSL1 or ACSL6 or ACSL5 or MEIKIN.
- AMP + myristoyl-CoA + PPi → ATP + CoA + myristic acid in the cytosol. MAR00196 (EC 6.2.1.3), encoded by ACSL4 or ACSBG1 or ACSL3 or ACSBG2 or SLC27A2 or ACSL1 or ACSL6 or ACSL5 or MEIKIN. MetaNetX MNXR99145. Closed in the default model.
- (9E)-tetradecenoic acid + ATP + CoA ⇌ (9E)-tetradecenoyl-CoA + AMP + PPi in the cytosol. MAR00200 (EC 6.2.1.3), encoded by ACSL4 or ACSBG1 or ACSL3 or ACSBG2 or SLC27A2 or ACSL1 or ACSL6 or ACSL5 or MEIKIN.
- (7Z)-tetradecenoic acid + ATP + CoA → (7Z)-tetradecenoyl-CoA + AMP + PPi in the cytosol. MAR00204 (EC 6.2.1.3), encoded by ACSL4 or ACSBG1 or ACSL3 or ACSBG2 or SLC27A2 or ACSL1 or ACSL6 or ACSL5 or MEIKIN. Closed in the default model.
- 5-tetradecenoyl-CoA + AMP + PPi ⇌ ATP + CoA + physeteric acid in the cytosol. MAR00209 (EC 6.2.1.3), encoded by ACSL4 or ACSBG1 or ACSL3 or ACSBG2 or SLC27A2 or ACSL1 or ACSL6 or ACSL5 or MEIKIN.
- AMP + pentadecanoyl-CoA + PPi ⇌ ATP + CoA + pentadecylic acid in the cytosol. MAR00213 (EC 6.2.1.3), encoded by ACSL4 or ACSBG1 or ACSL3 or ACSBG2 or SLC27A2 or ACSL1 or ACSL6 or ACSL5 or MEIKIN. MetaNetX MNXR99150.
- AMP + palmitoyl-CoA + PPi ⇌ ATP + CoA + palmitate in the cytosol. MAR00217 (EC 6.2.1.3), encoded by ACSL4 or ACSBG1 or ACSL3 or ACSBG2 or SLC27A2 or ACSL1 or ACSL6 or ACSL5 or MEIKIN. PMID 8584017, 10548543, 17379924, 17681178, 10548543. KEGG R01280; MetaNetX MNXR99153.
- AMP + palmitoleoyl-CoA + PPi ⇌ ATP + CoA + palmitolate in the cytosol. MAR00226 (EC 6.2.1.3), encoded by ACSL4 or ACSBG1 or ACSL3 or ACSBG2 or SLC27A2 or ACSL1 or ACSL6 or ACSL5 or MEIKIN. PMID 8584017, 9784915, 10479480.
- 7-hexadecenoyl-CoA + AMP + PPi → 7-palmitoleic acid + ATP + CoA in the cytosol. MAR00233 (EC 6.2.1.3), encoded by ACSL4 or ACSBG1 or ACSL3 or ACSBG2 or SLC27A2 or ACSL1 or ACSL6 or ACSL5 or MEIKIN. Closed in the default model.
- AMP + heptadecanoyl-CoA + PPi ⇌ ATP + CoA + margaric acid in the cytosol. MAR00237 (EC 6.2.1.3), encoded by ACSL4 or ACSBG1 or ACSL3 or ACSBG2 or SLC27A2 or ACSL1 or ACSL6 or ACSL5 or MEIKIN.
- (10Z)-heptadecenoic acid + ATP + CoA ⇌ (10Z)-heptadecenoyl-CoA + AMP + PPi in the cytosol. MAR00241 (EC 6.2.1.3), encoded by ACSL4 or ACSBG1 or ACSL3 or ACSBG2 or SLC27A2 or ACSL1 or ACSL6 or ACSL5 or MEIKIN.
- 9-heptadecenoyl-CoA + AMP + PPi → 9-heptadecylenic acid + ATP + CoA in the cytosol. MAR00245 (EC 6.2.1.3), encoded by ACSL4 or ACSBG1 or ACSL3 or ACSBG2 or SLC27A2 or ACSL1 or ACSL6 or ACSL5 or MEIKIN. Closed in the default model.
- AMP + PPi + stearoyl-CoA ⇌ ATP + CoA + stearate in the cytosol. MAR00249 (EC 6.2.1.3), encoded by ACSL4 or ACSBG1 or ACOT2 or ACSL3 or ACSBG2 or SLC27A2 or ACSL1 or ACSL6 or ACOT4 or ACSL5 or MEIKIN. PMID 8584017.
- (13Z)-octadecenoic acid + ATP + CoA → (13Z)-octadecenoyl-CoA + AMP + PPi in the cytosol. MAR00255 (EC 6.2.1.3), encoded by ACSL4 or ACSBG1 or ACSL3 or ACSBG2 or SLC27A2 or ACSL1 or ACSL6 or ACSL5 or MEIKIN. Closed in the default model.
- (13Z)-octadecenoyl-CoA + AMP + PPi → (7Z)-octadecenoic acid + ATP + CoA in the cytosol. MAR00271 (EC 6.2.1.3), encoded by ACSL4 or ACSBG1 or ACSL3 or ACSBG2 or SLC27A2 or ACSL1 or ACSL6 or ACSL5 or MEIKIN. Closed in the default model.
- AMP + cis-vaccenoyl-CoA + PPi ⇌ ATP + cis-vaccenic acid + CoA in the cytosol. MAR00259 (EC 6.2.1.3), encoded by ACSL4 or ACSBG1 or ACSL3 or ACSBG2 or SLC27A2 or ACSL1 or ACSL6 or ACSL5 or MEIKIN.
- ATP + CoA + oleate → AMP + oleoyl-CoA + PPi in the cytosol. MAR00263 (EC 6.2.1.3), encoded by ACSL4 or ACSBG1 or ACSL3 or ACSBG2 or SLC27A2 or ACSL1 or ACSL6 or ACSL5 or MEIKIN. PMID 8584017. MetaNetX MNXR99168. Closed in the default model.
- (9E)-octadecenoyl-CoA + AMP + PPi → ATP + CoA + elaidate in the cytosol. MAR00267 (EC 6.2.1.3), encoded by ACSL4 or ACSBG1 or ACSL3 or ACSBG2 or SLC27A2 or ACSL1 or ACSL6 or ACSL5 or MEIKIN. Closed in the default model.
- (6Z,9Z)-octadecadienoic acid + ATP + CoA → (6Z,9Z)-octadecadienoyl-CoA + AMP + PPi in the cytosol. MAR00275 (EC 6.2.1.3), encoded by ACSL4 or ACSBG1 or ACSL3 or ACSBG2 or SLC27A2 or ACSL1 or ACSL6 or ACSL5 or MEIKIN. Closed in the default model.
- AMP + nonadecanoyl-CoA + PPi ⇌ ATP + CoA + nonadecylic acid in the cytosol. MAR00279 (EC 6.2.1.3), encoded by ACSL4 or ACSBG1 or ACSL3 or ACSBG2 or SLC27A2 or ACSL1 or ACSL6 or ACSL5 or MEIKIN.
- AMP + eicosanoyl-CoA + PPi → ATP + CoA + eicosanoate in the cytosol. MAR00283 (EC 6.2.1.3), encoded by ACSL4 or ACSBG1 or ACSL3 or ACSBG2 or SLC27A2 or ACSL1 or ACSL6 or ACSL5 or MEIKIN. Rhea 46211, 46208; MetaNetX MNXR99181. Closed in the default model.
- (13Z)-eicosenoic acid + ATP + CoA ⇌ (13Z)-eicosenoyl-CoA + AMP + PPi in the cytosol. MAR00289 (EC 6.2.1.3), encoded by ACSL4 or ACSBG1 or ACSL3 or ACSBG2 or SLC27A2 or ACSL1 or ACSL6 or ACSL5 or MEIKIN.
- (11Z)-eicosenoyl-CoA + AMP + PPi ⇌ ATP + cis-gondoic acid + CoA in the cytosol. MAR00293 (EC 6.2.1.3), encoded by ACSL4 or ACSBG1 or ACSL3 or ACSBG2 or SLC27A2 or ACSL1 or ACSL6 or ACSL5 or MEIKIN.
- 9-eicosenoic acid + ATP + CoA ⇌ 9-eicosenoyl-CoA + AMP + PPi in the cytosol. MAR00297 (EC 6.2.1.3), encoded by ACSL4 or ACSBG1 or ACSL3 or ACSBG2 or SLC27A2 or ACSL1 or ACSL6 or ACSL5 or MEIKIN.
- (8Z,11Z)-eicosadienoyl-CoA + AMP + PPi → 8,11-eicosadienoic acid + ATP + CoA in the cytosol. MAR00301 (EC 6.2.1.3), encoded by ACSL4 or ACSBG1 or ACSL3 or ACSBG2 or SLC27A2 or ACSL1 or ACSL6 or ACSL5 or MEIKIN. Closed in the default model.
- (5Z,8Z,11Z)-eicosatrienoyl-CoA + AMP + PPi ⇌ ATP + CoA + mead acid in the cytosol. MAR00305 (EC 6.2.1.3), encoded by ACSL4 or ACSBG1 or ACSL3 or ACSBG2 or SLC27A2 or ACSL1 or ACSL6 or ACSL5 or MEIKIN.
- AMP + heneicosanoyl-CoA + PPi ⇌ ATP + CoA + henicosanoic acid in the cytosol. MAR00309 (EC 6.2.1.3), encoded by ACSL4 or ACSBG1 or ACSL3 or ACSBG2 or SLC27A2 or ACSL1 or ACSL6 or ACSL5 or MEIKIN.
- AMP + docosanoyl-CoA + PPi ⇌ ATP + behenic acid + CoA in the cytosol. MAR00313 (EC 6.2.1.3), encoded by ACSL4 or ACSBG1 or ACSL3 or ACSBG2 or SLC27A2 or ACSL1 or ACSL6 or ACSL5 or MEIKIN.
- (13Z)-docosenoyl-CoA + AMP + PPi ⇌ ATP + cis-erucic acid + CoA in the cytosol. MAR00319 (EC 6.2.1.3), encoded by ACSL4 or ACSBG1 or ACSL3 or ACSBG2 or SLC27A2 or ACSL1 or ACSL6 or ACSL5 or MEIKIN.
- (11Z)-docosenoyl-CoA + AMP + PPi ⇌ ATP + cis-cetoleic acid + CoA in the cytosol. MAR00323 (EC 6.2.1.3), encoded by ACSL4 or ACSBG1 or ACSL3 or ACSBG2 or SLC27A2 or ACSL1 or ACSL6 or ACSL5 or MEIKIN.
- AMP + PPi + tricosanoyl-CoA ⇌ ATP + CoA + tricosanoic acid in the cytosol. MAR00327 (EC 6.2.1.3), encoded by ACSL4 or ACSBG1 or ACSL3 or ACSBG2 or SLC27A2 or ACSL1 or ACSL6 or ACSL5 or MEIKIN.
- AMP + PPi + tetracosanoyl-CoA → ATP + CoA + lignocerate in the cytosol. MAR00331 (EC 6.2.1.3), encoded by ACSL4 or ACSBG1 or ACSL3 or ACSBG2 or SLC27A2 or ACSL1 or ACSL6 or ACSL5 or MEIKIN. Closed in the default model.
- (15Z)-tetracosenoyl-CoA + AMP + PPi ⇌ ATP + CoA + nervonic acid in the cytosol. MAR00337 (EC 6.2.1.3), encoded by ACSL4 or ACSBG1 or ACSL3 or ACSBG2 or SLC27A2 or ACSL1 or ACSL6 or ACSL5 or MEIKIN.
- AMP + hexacosanoyl-CoA + PPi ⇌ ATP + cerotic acid + CoA in the cytosol. MAR00341 (EC 6.2.1.3), encoded by ACSL4 or ACSBG1 or ACSL3 or ACSBG2 or SLC27A2 or ACSL1 or ACSL6 or ACSL5 or MEIKIN.
- AMP + hexacosenoyl-CoA + PPi ⇌ ATP + CoA + ximenic acid in the cytosol. MAR00345 (EC 6.2.1.3), encoded by ACSL4 or ACSBG1 or ACSL3 or ACSBG2 or SLC27A2 or ACSL1 or ACSL6 or ACSL5 or MEIKIN.
- AMP + linolenoyl-CoA + PPi ⇌ ATP + CoA + linolenate in the cytosol. MAR00349 (EC 6.2.1.3), encoded by ACSL4 or ACSBG1 or ACSL3 or ACSBG2 or SLC27A2 or ACSL1 or ACSL6 or ACSL5 or MEIKIN.
- (6Z,9Z,12Z,15Z)-octadecatetraenoyl-CoA + AMP + PPi → ATP + CoA + stearidonic acid in the cytosol. MAR00353 (EC 6.2.1.3), encoded by ACSL4 or ACSBG1 or ACSL3 or ACSBG2 or SLC27A2 or ACSL1 or ACSL6 or ACSL5 or MEIKIN. Closed in the default model.
- (8Z,11Z,14Z,17Z)-eicosatetraenoyl-CoA + AMP + PPi ⇌ ATP + CoA + omega-3-arachidonic acid in the cytosol. MAR00357 (EC 6.2.1.3), encoded by ACSL4 or ACSBG1 or ACSL3 or ACSBG2 or SLC27A2 or ACSL1 or ACSL6 or ACSL5 or MEIKIN.
- (5Z,8Z,11Z,14Z,17Z)-eicosapentaenoyl-CoA + AMP + PPi ⇌ ATP + CoA + EPA in the cytosol. MAR00361 (EC 6.2.1.3), encoded by ACSL4 or ACSBG1 or ACSL3 or ACSBG2 or SLC27A2 or ACSL1 or ACSL6 or ACSL5 or MEIKIN. PMID 10479480, 9784915, 10479480, 9784915.
- (7Z,10Z,13Z,16Z,19Z)-docosapentaenoyl-CoA + AMP + PPi ⇌ ATP + CoA + DPA in the cytosol. MAR00365 (EC 6.2.1.3), encoded by ACSL4 or ACSBG1 or ACSL3 or ACSBG2 or SLC27A2 or ACSL1 or ACSL6 or ACSL5 or MEIKIN.
- (9Z,12Z,15Z,18Z,21Z)-TPA + ATP + CoA ⇌ (9Z,12Z,15Z,18Z,21Z)-tetracosapentaenoyl-CoA + AMP + PPi in the cytosol. MAR00369 (EC 6.2.1.3), encoded by ACSL4 or ACSBG1 or ACSL3 or ACSBG2 or SLC27A2 or ACSL1 or ACSL6 or ACSL5 or MEIKIN.
- (6Z,9Z,12Z,15Z,18Z,21Z)-THA + ATP + CoA ⇌ (6Z,9Z,12Z,15Z,18Z,21Z)-tetracosahexaenoyl-CoA + AMP + PPi in the cytosol. MAR00373 (EC 6.2.1.3), encoded by ACSL4 or ACSBG1 or ACSL3 or ACSBG2 or SLC27A2 or ACSL1 or ACSL6 or ACSL5 or MEIKIN. PMID 9784915, 9784915.
- (4Z,7Z,10Z,13Z,16Z,19Z)-docosahexaenoyl-CoA + AMP + PPi ⇌ ATP + CoA + DHA in the cytosol. MAR00377 (EC 6.2.1.3), encoded by ACSL4 or ACSBG1 or ACSL3 or ACSBG2 or SLC27A2 or ACSL1 or ACSL6 or ACSL5 or MEIKIN.
- (11Z,14Z,17Z)-eicosatrienoic acid + ATP + CoA ⇌ (11Z,14Z,17Z)-eicosatrienoyl-CoA + AMP + PPi in the cytosol. MAR00381 (EC 6.2.1.3), encoded by ACSL4 or ACSBG1 or ACSL3 or ACSBG2 or SLC27A2 or ACSL1 or ACSL6 or ACSL5 or MEIKIN.
- 13,16,19-docosatrienoic acid + ATP + CoA ⇌ 13,16,19-docosatrienoyl-CoA + AMP + PPi in the cytosol. MAR00385 (EC 6.2.1.3), encoded by ACSL4 or ACSBG1 or ACSL3 or ACSBG2 or SLC27A2 or ACSL1 or ACSL6 or ACSL5 or MEIKIN.
- 10,13,16,19-docosatetraenoic acid + ATP + CoA → 10,13,16,19-docosatetraenoyl-CoA + AMP + PPi in the cytosol. MAR00389 (EC 6.2.1.3), encoded by ACSL4 or ACSBG1 or ACSL3 or ACSBG2 or SLC27A2 or ACSL1 or ACSL6 or ACSL5 or MEIKIN. Closed in the default model.
- 12,15,18,21-tetracosatetraenoic acid + ATP + CoA → 12,15,18,21-tetracosatetraenoyl-CoA + AMP + PPi in the cytosol. MAR00393 (EC 6.2.1.3), encoded by ACSL4 or ACSBG1 or ACSL3 or ACSBG2 or SLC27A2 or ACSL1 or ACSL6 or ACSL5 or MEIKIN. Closed in the default model.
- AMP + linoleoyl-CoA + PPi → ATP + CoA + linoleate in the cytosol. MAR00397 (EC 6.2.1.3), encoded by ACSL4 or ACSBG1 or ACSL3 or ACSBG2 or SLC27A2 or ACSL1 or ACSL6 or ACSL5 or MEIKIN. PMID 8584017. MetaNetX MNXR99175. Closed in the default model.
- AMP + gamma-linolenoyl-CoA + PPi ⇌ ATP + CoA + gamma-linolenate in the cytosol. MAR00401 (EC 6.2.1.3), encoded by ACSL4 or ACSBG1 or ACSL3 or ACSBG2 or SLC27A2 or ACSL1 or ACSL6 or ACSL5 or MEIKIN. PMID 8584017.
- AMP + dihomo-gamma-linolenoyl-CoA + PPi ⇌ ATP + CoA + dihomo-gamma-linolenate in the cytosol. MAR00405 (EC 6.2.1.3), encoded by ACSL4 or ACSBG1 or ACSL3 or ACSBG2 or SLC27A2 or ACSL1 or ACSL6 or ACSL5 or MEIKIN.
- AMP + arachidonyl-CoA + PPi → arachidonate + ATP + CoA in the cytosol. MAR00409 (EC 6.2.1.3), encoded by ACSL4 or ACSBG1 or ACSL3 or ACSBG2 or SLC27A2 or ACSL1 or ACSL6 or ACSL5 or MEIKIN. PMID 8584017, 12525535, 11889465. KEGG R01598; MetaNetX MNXR99183. Closed in the default model.
- (7Z,10Z,13Z,16Z)-docosatetraenoyl-CoA + AMP + PPi ⇌ adrenic acid + ATP + CoA in the cytosol. MAR00413 (EC 6.2.1.3), encoded by ACSL4 or ACSBG1 or ACSL3 or ACSBG2 or SLC27A2 or ACSL1 or ACSL6 or ACSL5 or MEIKIN.
- (9Z,12Z,15Z,18Z)-TTA + ATP + CoA ⇌ (9Z,12Z,15Z,18Z)-tetracosatetraenoyl-CoA + AMP + PPi in the cytosol. MAR00417 (EC 6.2.1.3), encoded by ACSL4 or ACSBG1 or ACSL3 or ACSBG2 or SLC27A2 or ACSL1 or ACSL6 or ACSL5 or MEIKIN.
- (6Z,9Z,12Z,15Z,18Z)-TPA + ATP + CoA ⇌ (6Z,9Z,12Z,15Z,18Z)-tetracosapentaenoyl-CoA + AMP + PPi in the cytosol. MAR00421 (EC 6.2.1.3), encoded by ACSL4 or ACSBG1 or ACSL3 or ACSBG2 or SLC27A2 or ACSL1 or ACSL6 or ACSL5 or MEIKIN. PMID 10479480, 9784915, 10479480, 9784915.
- (4Z,7Z,10Z,13Z,16Z)-DPA + ATP + CoA → (4Z,7Z,10Z,13Z,16Z)-docosapentaenoyl-CoA + AMP + PPi in the cytosol. MAR00425 (EC 6.2.1.3), encoded by ACSL4 or ACSBG1 or ACSL3 or ACSBG2 or SLC27A2 or ACSL1 or ACSL6 or ACSL5 or MEIKIN. Closed in the default model.
- (11Z,14Z)-eicosadienoic acid + ATP + CoA ⇌ (11Z,14Z)-eicosadienoyl-CoA + AMP + PPi in the cytosol. MAR00429 (EC 6.2.1.3), encoded by ACSL4 or ACSBG1 or ACSL3 or ACSBG2 or SLC27A2 or ACSL1 or ACSL6 or ACSL5 or MEIKIN.
- (13Z,16Z)-docosadienoic acid + ATP + CoA → (13Z,16Z)-docosadienoyl-CoA + AMP + PPi in the cytosol. MAR00433 (EC 6.2.1.3), encoded by ACSL4 or ACSBG1 or ACSL3 or ACSBG2 or SLC27A2 or ACSL1 or ACSL6 or ACSL5 or MEIKIN. Closed in the default model.
- 10,13,16-docosatrienoyl-CoA + AMP + PPi → 10,13,16-docosatriynoic acid + ATP + CoA in the cytosol. MAR00437 (EC 6.2.1.3), encoded by ACSL4 or ACSBG1 or ACSL3 or ACSBG2 or SLC27A2 or ACSL1 or ACSL6 or ACSL5 or MEIKIN. Closed in the default model.

Genes: ACSM3, ACSM2B, ACSM1, ACSM5, ACSM2A, ACSM4, ACSL4, ACSBG1, ACSL3, ACSBG2, SLC27A2, ACSL1, ACSL6, ACSL5, MEIKIN, ACOT2, ACOT4

Subsystem: Fatty acid activation (cytosolic)